A KEGG organism pathway
Organism: Burkholderia thailandensis MSMB121 (Prokaryotes > Bacteria > Betaproteobacteria > Burkholderia)
Genes are placed on KEGG's reference pathway by orthology. The organism may not use every step.

## Reactions
Propenoyl-CoA <=> 3-Hydroxypropionyl-CoA. 3-Hydroxypropionyl-CoA <=> Propenoyl-CoA + H2O (R03045, EC 4.2.1.17). Catalysed by enoyl-CoA hydratase: BTI_561; 3-hydroxyacyl-CoA dehydrogenase / enoyl-CoA hydratase / 3-hydroxybutyryl-CoA epimerase: BTI_64.
3-Oxopropanoate => Acetyl-CoA. 3-Oxopropanoate + CoA + NAD+ <=> Acetyl-CoA + CO2 + NADH + H+ (R00705, EC 1.2.1.18, 1.2.1.27). Catalysed by malonate-semialdehyde dehydrogenase (acetylating) / methylmalonate-semialdehyde dehydrogenase: mmsA (BTI_139), mmsA (BTI_5432), mmsA (BTI_5565).
3-Oxopropanoate => Acetyl-CoA. 3-Oxopropanoate + CoA + NADP+ <=> Acetyl-CoA + CO2 + NADPH + H+ (R00706, EC 1.2.1.18). Catalysed by malonate-semialdehyde dehydrogenase (acetylating) / methylmalonate-semialdehyde dehydrogenase: mmsA.
3-Oxopropanoate <=> beta-Alanine. L-Alanine + 3-Oxopropanoate <=> Pyruvate + beta-Alanine (R00907, EC 2.6.1.18). Catalysed by beta-alanine--pyruvate transaminase: BTI_5564, BTI_956.
beta-Alanine <=> 3-Oxopropanoate. beta-Alanine + 2-Oxoglutarate <=> 3-Oxopropanoate + L-Glutamate (R00908, EC 2.6.1.19). Catalysed by 4-aminobutyrate aminotransferase: gabT (BTI_4448).
beta-Alanine => Pantothenate. ATP + (R)-Pantoate + beta-Alanine <=> AMP + Diphosphate + Pantothenate (R02473, EC 6.3.2.1). Catalysed by pantoate--beta-alanine ligase: panC (BTI_2837).
L-Aspartate => beta-Alanine. L-Aspartate <=> beta-Alanine + CO2 (R00489, EC 4.1.1.11). Catalysed by aspartate 1-decarboxylase: panD (BTI_2838).
3-Ureidopropionate <=> beta-Alanine. 3-Ureidopropionate + H2O <=> beta-Alanine + CO2 + Ammonia (R00905, EC 3.5.1.6). Catalysed by beta-ureidopropionase / N-carbamoyl-L-amino-acid hydrolase: BTI_2759, BTI_4824.
3-Aminopropanal => beta-Alanine. 3-Aminopropanal + NAD+ + H2O <=> beta-Alanine + NADH + H+ (R00904, EC 1.2.1.3). Catalysed by aldehyde dehydrogenase (NAD+): BTI_1765, BTI_2813.
4-Aminobutyraldehyde => 4-Aminobutanoate. 4-Aminobutyraldehyde + NAD+ + H2O <=> 4-Aminobutanoate + NADH + H+ (R02549, EC 1.2.1.19, 1.2.1.3). Catalysed by aldehyde dehydrogenase (NAD+): BTI_1765, BTI_2813; aminobutyraldehyde dehydrogenase: prr (BTI_4424), prr (BTI_5265).

Name of this pathway: beta-Alanine metabolism - Burkholderia thailandensis MSMB121
KEGG pathway btd00410
Class: Metabolism > Metabolism of other amino acids
